SO4ASSIM-PWY2 in Bacteroides caecimuris
Subsystem of I48 (AGStecher/OMM12-Resource), a genome-scale metabolic model of Bacteroides caecimuris. It holds 4 reactions and 3 genes.

reaction | equation | compartment | EC | gene rule | PMID
rxn00379_c0: ATP:sulfate adenylyltransferase | ATP + Sulfate ⇌ PPi + APS | cytosol | 2.7.7.4 | QQR17842_1 and QQR19173_1 | -
rxn00361_c0: ATP:adenylylsulfate 3'-phosphotransferase | ATP + APS → H+ + ADP + 3-phosphoadenylylsulfate | cytosol | 2.7.1.25 | QQR17843_1 | -
rxn03373_c0: ATP:selenate adenylyltransferase | ATP + Selenate → H+ + PPi + Adenylylselenate | cytosol | 2.7.7.4 | QQR17842_1 and QQR19173_1 | -
rxn03372_c0: ATP:adenylylsulfate 3'-phosphotransferase | ATP + Adenylylselenate → H+ + ADP + 3'-Phosphoadenylylselenate | cytosol | 2.7.1.25 | QQR17843_1 | -